One subsystem of Gut microbiome atlas model msp_1155, a genome-scale metabolic model of Bifidobacterium angulatum (metagenomic species pangenome msp_1155): 18 reactions.
The model file names no subsystems; reactions are grouped by the subsystem or pathway that their identifiers have in BiGG, VMH, KEGG or MetaCyc, so a group may be only a fragment of its pathway.

- L-Serine + indol → H2O + L-Tryptophan in the cytosol. L-Serine hydro-lyase (adding indoleglycerol-phosphate) (EC 4.2.1.20), no gene assigned.
- H+ + Pretyrosine → H2O + CO2 + L-Phenylalanine in the cytosol. L-Arogenate hydro-lyase (decarboxylating) (EC 4.2.1.51, 4.2.1.91), no gene assigned.
- H2O + Phosphoenolpyruvate + D-Erythrose4-phosphate → Phosphate + H+ + DAHP in the cytosol. Phosphoenolpyruvate:D-erythrose-4-phosphate (EC 2.5.1.54, 4.1.2.15), no gene assigned.
- DAHP → Phosphate + H+ + 5-Dehydroquinate in the cytosol. 2-Dehydro-3-deoxy-D-arabino-heptonate 7-phosphate phosphate-lyase (EC 4.2.3.4, 4.6.1.3), no gene assigned.
- 5-Dehydroquinate → H2O + 3-Dehydroshikimate in the cytosol. 3-Dehydroquinate hydro-lyase (EC 4.2.1.10), no gene assigned.
- NADP + Shikimate ⇌ NADPH + H+ + 3-Dehydroshikimate in the cytosol. Shikimate:NADP+ 5-oxidoreductase (EC 1.1.1.25, 1.1.1.282), no gene assigned.
- Glyceraldehyde3-phosphate + indol → Indoleglycerol phosphate in the cytosol. (1S,2R)-1-C-(indol-3-yl)glycerol 3-phosphate (EC 4.1.2.8, 4.2.1.20), no gene assigned.
- ATP + Shikimate → ADP + 3-phosphoshikimate in the cytosol. ATP:shikimate 3-phosphotransferase (EC 2.7.1.71), no gene assigned.
- Phosphoenolpyruvate + 3-phosphoshikimate ⇌ Phosphate + H+ + 5-O--1-Carboxyvinyl-3-phosphoshikimate in the cytosol. Phosphoenolpyruvate:3-phosphoshikimate (EC 2.5.1.19), no gene assigned.
- 5-O--1-Carboxyvinyl-3-phosphoshikimate → Phosphate + H+ + Chorismate in the cytosol. 5-O-(1-Carboxyvinyl)-3-phosphoshikimate phosphate-lyase (EC 4.2.3.5), no gene assigned.
- NH3 + Chorismate → H2O + Pyruvate + H+ + Anthranilate in the cytosol. Chorismate pyruvate-lyase (amino-accepting) (EC 4.1.3.27), no gene assigned.
- Anthranilate + PRPP → PPi + N-5-phosphoribosyl-anthranilate in the cytosol. N-(5-Phospho-D-ribosyl)anthranilate:pyrophosphate (EC 2.4.2.18), no gene assigned.
- N-5-phosphoribosyl-anthranilate ⇌ 1-(2-carboxyphenylamino)-1-deoxyribulose 5-phosphate in the cytosol. N-(5-Phospho-beta-D-ribosyl)anthranilate ketol-isomerase (EC 5.3.1.24), no gene assigned.
- H+ + 1-(2-carboxyphenylamino)-1-deoxyribulose 5-phosphate → H2O + CO2 + Indoleglycerol phosphate in the cytosol. 1-(2-Carboxyphenylamino)-1-deoxy-D-ribulose-5-phosphate (EC 4.1.1.48), no gene assigned.
- L-Glutamine + Chorismate → Pyruvate + L-Glutamate + H+ + Anthranilate in the cytosol. Chorismate pyruvate-lyase (amino-accepting) (EC 4.1.3.27), no gene assigned.
- Chorismate → Prephenate in the cytosol. Chorismate pyruvatemutase (EC 5.4.99.5), no gene assigned.
- H+ + Prephenate → H2O + CO2 + Phenylpyruvate in the cytosol. Prephenate hydro-lyase (decarboxylating) (EC 4.2.1.51, 4.2.1.91), no gene assigned.
- NAD + Prephenate → NADH + CO2 + p-hydroxyphenylpyruvate in the cytosol. Prephenate:NAD+ oxidoreductase(decarboxylating) (EC 1.3.1.12, 1.3.1.43, 1.3.1.52), no gene assigned.

Subsystem: Phenylalanine, tyrosine and tryptophan biosynthesis